One subsystem of Generic genome-scale metabolic model of Homo sapiens (QuantitativeBiology/ai-hackathon-humangem), a genome-scale metabolic model of Homo sapiens: 36 reactions and 22 genes.

- H+ + NADPH + O2 + pregnenolone → 17alpha-hydroxypregnenolone + H2O + NADP+ in the endoplasmic reticulum. cytochrome P450 (pregnenolone) (EC 1.14.14.19), encoded by CYP17A1. MetaNetX MNXR102253.
- 17alpha-hydroxypregnenolone + NADPH + O2 ⇌ acetate + dehydroepiandrosterone + H2O + NADP+ in the endoplasmic reticulum. cytochrome P450 (17alpha-hydroxypregnenolone) (EC 1.14.99.-), encoded by CYP17A1. PMID 7578007, 10049998, 7578007, 10049998. MetaNetX MNXR102255.
- dehydroepiandrosterone + NAD+ → 5-androstene-3,17-dione + H+ + NADH in the endoplasmic reticulum. dehydroepiandrosterone:NAD+ oxidoreductase (EC 1.1.1.145), encoded by HSD3B1 or HSD3B2. Rhea 43932; KEGG R09957; MetaNetX MNXR150714.
- 5-androstene-3,17-dione + H+ + NAD+ → 4-androstene-3,17-dione + NADH in the endoplasmic reticulum. steroid Delta-isomerase (5-androstene-3,17-dione) (EC 5.3.3.1), encoded by HSD3B1 or HSD3B2. PMID 2243100, 9536209. MetaNetX MNXR158465.
- 4-androstene-3,17-dione + H+ + NADPH → NADP+ + testosterone in the endoplasmic reticulum. testosterone:NADP+ 17-oxidoreductase (EC 1.1.1.62, 1.1.1.64), encoded by HSD17B6 or HSD17B1 or HSD17B3 or HSD17B7 or HSD17B12 or AKR1C3 or HSD17B11. PMID 10049998. Rhea 14981; KEGG R01838; MetaNetX MNXR145250.
- H+ + NADPH + testosterone → 5-alpha-dihydrotestosterone + NADP+ in the endoplasmic reticulum. dihydrotestosterone:NADP+ delta4-oxidoreductase (EC 1.3.1.22), encoded by SRD5A3 or SRD5A1 or SRD5A2. PMID 2339109, 1944596, 9208814, 17986282, 9536209. Rhea 50820; KEGG R02497; MetaNetX MNXR146460.
- 5-alpha-dihydrotestosterone + NADH ⇌ androstenediol + H+ + NAD+ in the endoplasmic reticulum. 3beta-hydroxy-Delta(5)-steroid dehydrogenase (5-alpha-dihydrotestosterone) (EC 1.1.1.145), encoded by HSD3B1 or HSD3B2. PMID 11134149, 10487690. MetaNetX MNXR103793.
- 5-alpha-dihydrotestosterone + H+ + sulfate ⇌ 5alpha-dihydrotestosterone-sulfate + H2O in the endoplasmic reticulum. Steryl-Sulfatase (EC 3.1.6.2), encoded by STS. PMID 11886493. MetaNetX MNXR162509.
- 4-androstene-3,17-dione + H+ + NADPH ⇌ 5alpha-androstane-3,17-dione + NADP+ in the endoplasmic reticulum. 5alpha-androstane-3,17-dione:NADP+ delta4-oxidoreductase (EC 1.3.1.22), encoded by SRD5A3 or SRD5A1 or SRD5A2. Rhea 50816; KEGG R10242; MetaNetX MNXR104531.
- 5alpha-androstane-3,17-dione + H+ + NADH → androsterone + NAD+ in the endoplasmic reticulum. Androsterone:NAD+ oxidoreductase (EC 1.1.1.209, 1.1.1.213, 1.1.1.50), encoded by AKR1C2 or AKR1C1 or AKR1C3 or AKR1C4. Rhea 20381; KEGG R02476; MetaNetX MNXR145254.
- androsterone + H+ + sulfate ⇌ androsterone sulfate + H2O in the endoplasmic reticulum. Steryl-Sulfatase (EC 3.1.6.2), encoded by STS. PMID 2969800. MetaNetX MNXR162510.
- 5alpha-androstane-3,17-dione + H+ + NADPH → androsterone + NADP+ in the endoplasmic reticulum. Androsterone:NADP+ oxidoreductase (EC 1.1.1.209, 1.1.1.213, 1.1.1.50), encoded by AKR1C2 or AKR1C1 or AKR1C3 or AKR1C4. Rhea 20377; KEGG R02477; MetaNetX MNXR145256.
- androsterone sulfate + H2O ⇌ androsterone + H+ + sulfate in the cytosol. steroid sulfatase (androsterone sulfate) (EC 3.1.6.2), encoded by STS. PMID 2969800. MetaNetX MNXR162510.
- 5-alpha-dihydrotestosterone + H+ + sulfate ⇌ 5alpha-dihydrotestosterone-sulfate + H2O in the cytosol. steroid sulfatase (5-alpha-dihydrotestosterone) (EC 3.1.6.2), encoded by STS. PMID 11886493. MetaNetX MNXR162509.
- androstenediol + H+ + NAD+ ⇌ 5-alpha-dihydrotestosterone + NADH in the mitochondria. 3Beta-Hydroxy-Delta5-Steroid Dehydrogenase (EC 1.1.1.145), encoded by HSD3B1 or HSD3B2. PMID 10487690, 11134149. MetaNetX MNXR103793.
- 5-alpha-dihydrotestosterone + H+ + sulfate ⇌ 5alpha-dihydrotestosterone-sulfate + H2O in the lysosome. Steryl-Sulfatase (EC 3.1.6.2), encoded by STS. PMID 11886493. MetaNetX MNXR162509.
- androsterone + H+ + sulfate ⇌ androsterone sulfate + H2O in the lysosome. Steryl-Sulfatase (EC 3.1.6.2), encoded by STS. PMID 2969800. MetaNetX MNXR162510.
- H+ + NADPH + O2 + pregnenolone → 17alpha-hydroxypregnenolone + H2O + NADP+ in the cytosol. cytochrome P450 (pregnenolone) (EC 1.14.14.19), encoded by CYP17A1. PMID 10406467. MetaNetX MNXR102253.
- 17alpha-hydroxypregnenolone + 2 H+ + 2 NADPH + O2 → acetaldehyde + dehydroepiandrosterone + 2 H2O + 2 NADP+ in the cytosol. cytochrome P450 (17alpha-hydroxypregnenolone) (EC 1.14.14.32), encoded by CYP17A1. PMID 10406467, 9536209. MetaNetX MNXR177935.
- dehydroepiandrosterone + NAD+ → 5-androstene-3,17-dione + H+ + NADH in the cytosol. dehydroepiandrosterone:NAD+ oxidoreductase (EC 1.1.1.145), encoded by HSD3B1 or HSD3B2. Rhea 43932; KEGG R09957; MetaNetX MNXR150714.
- 5-androstene-3,17-dione + H+ + NAD+ → 4-androstene-3,17-dione + NADH in the cytosol. steroid Delta-isomerase (5-androstene-3,17-dione) (EC 5.3.3.1), encoded by HSD3B1 or HSD3B2. PMID 2243100, 9536209. MetaNetX MNXR158465.
- 4-androstene-3,17-dione + H+ + NADPH → NADP+ + testosterone in the cytosol. testosterone:NADP+ 17-oxidoreductase (EC 1.1.1.62, 1.1.1.64), encoded by HSD17B6 or HSD17B2 or HSD17B1 or HSD17B3 or HSD17B7 or AKR1C3 or HSD17B11 or HSD17B8. PMID 2197970, 8547185, 8075637, 9536209, 10049998. Rhea 14981; KEGG R01838; MetaNetX MNXR145250.
- H+ + NADPH + testosterone → 5-alpha-dihydrotestosterone + NADP+ in the cytosol. dihydrotestosterone:NADP+ delta4-oxidoreductase (EC 1.3.1.22), encoded by SRD5A3 or SRD5A1 or SRD5A2. PMID 2339109, 1944596, 9208814, 17986282, 9536209. Rhea 50820; KEGG R02497; MetaNetX MNXR146460.
- 5-alpha-dihydrotestosterone + H+ + NADPH ⇌ 5alpha-androstane-3alpha,17beta-diol + NADP+ in the cytosol. 3beta-Hydroxysteroid:NADP+ oxidoreductase (EC 1.1.1.50), encoded by AKR1C4. PMID 11134149, 10487690. Rhea 42116, 16297; KEGG R04344; MetaNetX MNXR192159.
- 5-alpha-dihydrotestosterone + NADH ⇌ androstenediol + H+ + NAD+ in the cytosol. 3beta-hydroxy-Delta(5)-steroid dehydrogenase (5-alpha-dihydrotestosterone) (EC 1.1.1.145), encoded by HSD3B1 or HSD3B2. PMID 11134149, 10487690. MetaNetX MNXR103793.
- 4-androstene-3,17-dione + H+ + NADPH ⇌ 5alpha-androstane-3,17-dione + NADP+ in the cytosol. 5alpha-androstane-3,17-dione:NADP+ delta4-oxidoreductase (EC 1.3.1.3, 1.3.99.6), encoded by AKR1D1. Rhea 50816; KEGG R10242; MetaNetX MNXR104531.
- 5alpha-androstane-3,17-dione + H+ + NADH → androsterone + NAD+ in the cytosol. Androsterone:NAD+ oxidoreductase (EC 1.1.1.209, 1.1.1.213, 1.1.1.50), encoded by AKR1C2 or AKR1C1 or AKR1C3 or AKR1C4. Rhea 20381; KEGG R02476; MetaNetX MNXR145254.
- 5alpha-androstane-3,17-dione + H+ + NADPH → androsterone + NADP+ in the cytosol. Androsterone:NADP+ oxidoreductase (EC 1.1.1.209, 1.1.1.213, 1.1.1.50), encoded by AKR1C2 or AKR1C1 or AKR1C3 or AKR1C4. Rhea 20377; KEGG R02477; MetaNetX MNXR145256.
- dehydroepiandrosterone + PAPS → dehydroepiandrosterone sulfate + H+ + PAP in the cytosol. 3'-phosphoadenylylsulfate:alcohol sulfotransferase (EC 2.8.2.4), encoded by SULT1E1. PMID 7589785, 10049998. Rhea 51216; KEGG R03405; MetaNetX MNXR173067.
- 17alpha-hydroxypregnenolone + NADPH + O2 → acetate + dehydroepiandrosterone + H2O + NADP+ in the cytosol. cytochrome P450 (17alpha-hydroxypregnenolone) (EC 1.14.99.-), encoded by CYP17A1. PMID 7578007, 10049998, 7578007, 10049998. MetaNetX MNXR102255.
- 17alpha-hydroxypregnenolone + PAPS → 17alpha-hydroxypregnenolone sulfate + H+ + PAP in the cytosol. sulfotransferase (17alpha-hydroxypregnenolone) (EC 2.8.2.2), encoded by SULT2B1. PMID 1606923, 10049998. MetaNetX MNXR158464.
- 17alpha-hydroxypregnenolone sulfate + H2O → 17alpha-hydroxypregnenolone + H+ + sulfate in the cytosol. steroid sulfatase (17alpha-hydroxypregnenolone sulfate) (EC 3.1.6.2), encoded by STS. PMID 1606923, 10049998. MetaNetX MNXR162452.
- 17alpha-hydroxypregnenolone + NAD+ → H+ + NADH + pregn-5-ene-3,20-dione-17-ol in the cytosol. 17alpha-Hydroxypregnenolone:NAD+ 3-oxidoreductase (EC 1.1.1.145), encoded by HSD3B1 or HSD3B2. PMID 2243100, 2770297, 1944309, 12832414. MetaNetX MNXR123730.
- pregn-5-ene-3,20-dione-17-ol → 17alpha-hydroxyprogesterone in the cytosol. steroid Delta-isomerase (pregn-5-ene-3,20-dione-17-ol) (EC 5.3.3.1), encoded by HSD3B1 or HSD3B2. PMID 2243100. MetaNetX MNXR123731.
- PAPS + pregnenolone → H+ + PAP + pregnenolone sulfate in the cytosol. 3'-phosphoadenylyl-sulfate:pregnenolone sulfotransferase (EC 2.8.2.2), encoded by SULT2B1. Rhea 52356; KEGG R08978; MetaNetX MNXR173008.
- H2O + pregnenolone sulfate → H+ + pregnenolone + sulfate in the cytosol. Pregnenolone-sulfate sulfohydrolase (EC 3.1.6.2), encoded by STS. PMID 10049998, 1606923. KEGG R08942; MetaNetX MNXR104608.

Genes: CYP17A1, SULT2B1, STS, HSD3B1, HSD3B2, SULT1E1, HSD17B6, HSD17B2, HSD17B1, HSD17B3, HSD17B7, AKR1C3, HSD17B11, HSD17B8, HSD17B12, SRD5A3, SRD5A1, SRD5A2, AKR1C4, AKR1D1, AKR1C2, AKR1C1

Subsystem: Androgen metabolism